A KEGG organism pathway
Organism: Helicobacter pylori UM037 (Prokaryotes > Bacteria > Campylobacterota > Helicobacter)
The steps and any description are KEGG's general ones. This genome's genes are matched to them by orthology.

Reaction sequence 1 (genes listed for only part of it):
1. D-Glyceraldehyde 3-phosphate + Pyruvate <=> 1-Deoxy-D-xylulose 5-phosphate. Pyruvate + D-Glyceraldehyde 3-phosphate <=> 1-Deoxy-D-xylulose 5-phosphate + CO2 (R05636, EC 2.2.1.7). Catalysed by 1-deoxy-D-xylulose-5-phosphate synthase: K750_10010.
2. 1-Deoxy-D-xylulose 5-phosphate => 2-C-Methyl-D-erythritol 4-phosphate. 2-C-Methyl-D-erythritol 4-phosphate + NADP+ <=> 1-Deoxy-D-xylulose 5-phosphate + NADPH + H+ (R05688, EC 1.1.1.267). Catalysed by 1-deoxy-D-xylulose-5-phosphate reductoisomerase: K750_07435.
3. 2-C-Methyl-D-erythritol 4-phosphate => 4-(Cytidine 5'-diphospho)-2-C-methyl-D-erythritol. 2-C-Methyl-D-erythritol 4-phosphate + CTP <=> 4-(Cytidine 5'-diphospho)-2-C-methyl-D-erythritol + Diphosphate (R05633, EC 2.7.7.60). Catalysed by 2-C-methyl-D-erythritol 4-phosphate cytidylyltransferase / 2-C-methyl-D-erythritol 2,4-cyclodiphosphate synthase: K750_03710.
4. 4-(Cytidine 5'-diphospho)-2-C-methyl-D-erythritol => 2-Phospho-4-(cytidine 5'-diphospho)-2-C-methyl-D-erythritol. 4-(Cytidine 5'-diphospho)-2-C-methyl-D-erythritol + ATP <=> 2-Phospho-4-(cytidine 5'-diphospho)-2-C-methyl-D-erythritol + ADP (R05634, EC 2.7.1.148). Catalysed by 4-diphosphocytidyl-2-C-methyl-D-erythritol kinase: K750_01240.
5. 2-Phospho-4-(cytidine 5'-diphospho)-2-C-methyl-D-erythritol => 2-C-Methyl-D-erythritol 2,4-cyclodiphosphate. 2-Phospho-4-(cytidine 5'-diphospho)-2-C-methyl-D-erythritol <=> 2-C-Methyl-D-erythritol 2,4-cyclodiphosphate + CMP (R05637, EC 4.6.1.12). Catalysed by 2-C-methyl-D-erythritol 4-phosphate cytidylyltransferase / 2-C-methyl-D-erythritol 2,4-cyclodiphosphate synthase: K750_03710.
6. 2-C-Methyl-D-erythritol 2,4-cyclodiphosphate => 1-Hydroxy-2-methyl-2-butenyl 4-diphosphate. 2-C-Methyl-D-erythritol 2,4-cyclodiphosphate + 2 Reduced ferredoxin <=> 1-Hydroxy-2-methyl-2-butenyl 4-diphosphate + H2O + 2 Oxidized ferredoxin (R08689, EC 1.17.7.1). Catalysed by (E)-4-hydroxy-3-methylbut-2-enyl-diphosphate synthase: K750_05425. Alternatively: 1-Hydroxy-2-methyl-2-butenyl 4-diphosphate + H2O + Oxidized flavodoxin <=> 2-C-Methyl-D-erythritol 2,4-cyclodiphosphate + Reduced flavodoxin (R10859, EC 1.17.7.3). Catalysed by (E)-4-hydroxy-3-methylbut-2-enyl-diphosphate synthase: K750_05425.
7. 1-Hydroxy-2-methyl-2-butenyl 4-diphosphate => Isopentenyl diphosphate. 1-Hydroxy-2-methyl-2-butenyl 4-diphosphate + 2 Reduced ferredoxin + 2 H+ <=> Isopentenyl diphosphate + 2 Oxidized ferredoxin + H2O (R05884, EC 1.17.7.4). Catalysed by 4-hydroxy-3-methylbut-2-en-1-yl diphosphate reductase: K750_06845.
8. Isopentenyl diphosphate <=> Dimethylallyl diphosphate. Reaction R01123. No gene is listed for this step.

Reaction sequence 2 (genes listed for only part of it):
1. Dimethylallyl diphosphate + Isopentenyl diphosphate => Geranyl diphosphate. Dimethylallyl diphosphate + Isopentenyl diphosphate <=> Diphosphate + Geranyl diphosphate (R01658, EC 2.5.1.1). Catalysed by farnesyl diphosphate synthase: K750_04300.
2. Geranyl diphosphate + Isopentenyl diphosphate => trans,trans-Farnesyl diphosphate. Geranyl diphosphate + Isopentenyl diphosphate <=> Diphosphate + trans,trans-Farnesyl diphosphate (R02003, EC 2.5.1.10). Catalysed by farnesyl diphosphate synthase: K750_04300.
3. trans,trans-Farnesyl diphosphate + Isopentenyl diphosphate => Geranylgeranyl diphosphate. Reaction R02061. No gene is listed for this step.

Further reactions:
  Acetyl-CoA <=> Acetoacetyl-CoA. 2 Acetyl-CoA <=> CoA + Acetoacetyl-CoA (R00238, EC 2.3.1.9). Catalysed by acetyl-CoA C-acetyltransferase: K750_05730.
  trans-Anhydromevalonate 5-phosphate => Isopentenyl phosphate. trans-Anhydromevalonate 5-phosphate <=> Isopentenyl phosphate + CO2 (R12895, EC 4.1.1.126). Catalysed by flavin prenyltransferase: K750_09015.
  1-Hydroxy-2-methyl-2-butenyl 4-diphosphate => Dimethylallyl diphosphate. Dimethylallyl diphosphate + 2 Oxidized ferredoxin + H2O <=> 1-Hydroxy-2-methyl-2-butenyl 4-diphosphate + 2 Reduced ferredoxin + 2 H+ (R08210, EC 1.17.7.4). Catalysed by 4-hydroxy-3-methylbut-2-en-1-yl diphosphate reductase: K750_06845.
  trans,trans-Farnesyl diphosphate => di-trans,poly-cis-Undecaprenyl diphosphate. trans,trans-Farnesyl diphosphate + 8 Isopentenyl diphosphate <=> di-trans,poly-cis-Undecaprenyl diphosphate + 8 Diphosphate (R06447, EC 2.5.1.31). Catalysed by undecaprenyl diphosphate synthase: K750_02350.
  trans,trans-Farnesyl diphosphate => all-trans-Octaprenyl diphosphate. trans,trans-Farnesyl diphosphate + 5 Isopentenyl diphosphate <=> all-trans-Octaprenyl diphosphate + 5 Diphosphate (R09248, EC 2.5.1.90). Catalysed by octaprenyl-diphosphate synthase: K750_07300.

This pathway is Terpenoid backbone biosynthesis - Helicobacter pylori UM037.
KEGG pathway hpyi00900
Class: Metabolism > Metabolism of terpenoids and polyketides

Terpenoids, also known as isoprenoids, are a large class of natural products consisting of isoprene (C5) units. There are two biosynthetic pathways, the mevalonate pathway and the non-mevalonate pathway or the MEP/DOXP pathway, for the terpenoid building blocks: isopentenyl diphosphate (IPP) and dimethylallyl diphosphate (DMAPP). The action of prenyltransferases then generates higher-order building blocks: geranyl diphosphate (GPP), farsenyl diphosphate (FPP), and geranylgeranyl diphosphate (GGPP), which are the precursors of monoterpenoids (C10), sesquiterpenoids (C15), and diterpenoids (C20), respectively. Condensation of these building blocks gives rise to the precursors of sterols (C30) and carotenoids (C40). The MEP/DOXP pathway is absent in higher animals and fungi, but in green plants the MEP/DOXP and mevalonate pathways co-exist in separate cellular compartments. The MEP/DOXP pathway, operating in the plastids, is responsible for the formation of essential oil monoterpenes and linalyl acetate, some sesquiterpenes, diterpenes, and carotenoids and phytol. The mevalonate pathway, operating in the cytosol, gives rise to triterpenes, sterols, and most sesquiterpenes.
